Recon3D_consistent (saracardoso/Metabolic_Models): Heme synthesis
Organism: Homo sapiens
6 reactions and 2 genes.
The model file names no subsystems; reactions are grouped by the subsystem or pathway that their identifiers have in BiGG, VMH, KEGG or MetaCyc, so a group may be only a fragment of its pathway.

1. Fe3+ Reduction (Ascorbate)
   L-Ascorbate + 2 Iron (Fe3+) → Dehydroascorbate + 2 Fe2+ + H+  (extracellular space)
   Genes: CYBRD1

2. RE3637C
   Uroporphyrinogen III → Uroporphyrin I + 6 H+  (cytosol)

3. HMR 4771
   Uroporphyrinogen I(8-) + H2O ⇌ Hydroxymethylbilane  (cytosol)

4. RE3052C
   Coproporphyrinogen III → Coproporphyrin Iii + 6 H+  (cytosol)

5. Uroporphyrinogen Decarboxylase
   Uroporphyrinogen I(8-) + 4 H+ → 4 CO2 + Coproporphyrinogen I  (cytosol)
   Genes: UROD

6. RE3051
   Coproporphyrinogen I ⇌ Coproporphyrin I + 6 H+  (cytosol)
   MetaNetX MNXR103784